Terpenoid backbone biosynthesis in Enterococcus faecium UAA721
Subsystem of AGORA2 Enterococcus faecium UAA721, a genome-scale metabolic model of Enterococcus faecium UAA721, version 2.01. It holds 12 reactions and 4 genes.

reaction | equation | compartment | EC | gene rule | PMID
DXPS: 1-deoxy-D-xylulose 5-phosphate synthase | Glyceraldehyde 3-phosphate + proton + Pyruvate -> Carbon dioxide + 1-deoxy-D-xylulose 5-phosphate | cytosol | 4.1.3.37 | - | -
DXPRIi: 1-deoxy-D-xylulose reductoisomerase | 1-deoxy-D-xylulose 5-phosphate + proton + Nicotinamide adenine dinucleotide phosphate - reduced -> 2-C-methyl-D-erythritol 4-phosphate + Nicotinamide adenine dinucleotide phosphate | cytosol | 1.1.1.267 | - | -
MEPCT: 2-C-methyl-D-erythritol 4-phosphate cytidylyltransferase | 2-C-methyl-D-erythritol 4-phosphate + CTP + proton -> 4-(cytidine 5-diphospho)-2-C-methyl-D-erythritol + Diphosphate | cytosol | 2.7.7.60 | SKC_RS10815 | -
CDPMEK: 4-(cytidine 5-diphospho)-2-C-methyl-D-erythritol kinase | 4-(cytidine 5-diphospho)-2-C-methyl-D-erythritol + ATP -> 2-phospho-4-(cytidine 5-diphospho)-2-C-methyl-D-erythritol + ADP + proton | cytosol | 2.7.1.148 | SKC_RS11830 | -
MECDPS: 2-C-methyl-D-erythritol 2,4-cyclodiphosphate synthase | 2-phospho-4-(cytidine 5-diphospho)-2-C-methyl-D-erythritol -> 2-C-methyl-D-erythritol 2,4-cyclodiphosphate + CMP | cytosol | 4.6.1.12 | - | -
MECDPDH2: 2C-methyl-D-erythritol 2,4 cyclodiphosphate dehydratase | 2-C-methyl-D-erythritol 2,4-cyclodiphosphate + Nicotinamide adenine dinucleotide - reduced -> 1-hydroxy-2-methyl-2-(E)-butenyl 4-diphosphate + Water + Nicotinamide adenine dinucleotide | cytosol | 1.17.7.1 | - | -
DMPPS: 1-hydroxy-2-methyl-2-(E)-butenyl 4-diphosphate reductase (dmpp) | 1-hydroxy-2-methyl-2-(E)-butenyl 4-diphosphate + proton + Nicotinamide adenine dinucleotide - reduced -> Dimethylallyl diphosphate + Water + Nicotinamide adenine dinucleotide | cytosol | 1.17.1.2 | - | -
GGTT: geranylgeranyltranstransferase | 2-trans,6-trans,10-trans-geranylgeranyl diphosphate(3-) + Isopentenyl diphosphate -> all-trans-Pentaprenyl diphosphate + Diphosphate | cytosol | 2.5.1.81 | SKC_RS12245 or SKC_RS12250 | -
PPTT: trans-pentaprenyltranstransferase | Isopentenyl diphosphate + all-trans-Pentaprenyl diphosphate -> all-trans-Hexaprenyl diphosphate + Diphosphate | cytosol | 2.5.1.90 | SKC_RS12245 or SKC_RS12250 | -
HEXTT: trans-hexaprenyltranstransferase | all-trans-Hexaprenyl diphosphate + Isopentenyl diphosphate -> all-trans-Heptaprenyl diphosphate + Diphosphate | cytosol | 2.5.1.30 | SKC_RS12245 and SKC_RS12250 | -
HETT: all-trans-Heptaprenyltransferase | all-trans-Heptaprenyl diphosphate + Isopentenyl diphosphate -> all-trans-Octaprenyl diphosphate + Diphosphate | cytosol | 2.5.1.90 | - | -
PREN: prenyl transferase | Farnesyl diphosphate + 4 Isopentenyl diphosphate -> all-trans-Heptaprenyl diphosphate + 4 Diphosphate | cytosol | 2.5.1.30 | - | -